One subsystem of Bordetella_SEED_model (cristalzucsd/Achromobacter_xylosoxidans), a genome-scale metabolic model of Achromobacter: 7 reactions and 3 genes.
The model file names no subsystems; reactions are grouped by the subsystem or pathway that their identifiers have in BiGG, VMH, KEGG or MetaCyc, so a group may be only a fragment of its pathway.

1. flavonoid NADPH oxygen oxidoreductase 3 hydroxylating, EC 1.14.13.21
   H+ + NADPH + O2 + Garbanzol <-> H2O + NADP + Fustin  (cytosol_0)
   Genes: fig or 222.273.peg.568
   Note: PROTEIN_ASSOCIATION:fig|222.273.peg.568

2. flavonoid NADPH oxygen oxidoreductase 3 hydroxylating, EC 1.14.13.21, 1.14.13.88
   H+ + NADPH + O2 + Aromadendrin <-> H2O + NADP + Taxifolin  (cytosol_0)
   Genes: fig or 222.273.peg.568
   Note: PROTEIN_ASSOCIATION:fig|222.273.peg.568

3. flavonoid NADPH oxygen oxidoreductase 3 hydroxylating, EC 1.14.13.21
   H+ + NADPH + O2 + Liquiritigenin <-> H2O + NADP + Butin  (cytosol_0)
   Genes: fig or 222.273.peg.568
   Note: PROTEIN_ASSOCIATION:fig|222.273.peg.568

4. malonyl CoA 4 coumaroyl CoA malonyltransferase cyclizing reducing, EC 1.3.1.-, 2.3.1.170, 2.3.1.74
   4 H+ + NADPH + 3 Malonyl-CoA + 4-Coumaroyl-CoA <-> H2O + 4 CoA + NADP + 3 CO2 + Isoliquiritigenin  (cytosol_0)
   Genes: fig or 222.273.peg.3978
   Note: PROTEIN_ASSOCIATION:fig|222.273.peg.3978

5. flavonoid NADPH oxygen oxidoreductase 3 hydroxylating, EC 1.14.13.21, 1.14.13.88
   H+ + NADPH + O2 + Naringenin <-> H2O + NADP + Eriodictyol  (cytosol_0)
   Genes: fig or 222.273.peg.568
   Note: PROTEIN_ASSOCIATION:fig|222.273.peg.568

6. flavonoid NADPH oxygen oxidoreductase 3 hydroxylating, EC 1.14.13.21
   H+ + NADPH + O2 + Apigenin <-> H2O + NADP + Luteolin  (cytosol_0)
   Genes: fig or 222.273.peg.568
   Note: PROTEIN_ASSOCIATION:fig|222.273.peg.568

7. flavonoid NADPH oxygen oxidoreductase 3 hydroxylating, EC 1.14.13.21
   NADPH + O2 + Luteolin <-> H2O + NADP + Quercetin  (cytosol_0)
   Genes: fig or 222.273.peg.568
   Note: PROTEIN_ASSOCIATION:fig|222.273.peg.568

Subsystem: Flavonoid biosynthesis